# Cardiolipin Biosynthesis CL(i-12:0/a-21:0/a-25:0/i-17:0) (SMP0050514, PW051422)

Organism: Homo sapiens
Category: Disease

## Steps
1. NADH + Dihydroxyacetone phosphate + Hydrogen Ion => NAD + Glycerol 3-phosphate; enzyme: Glycerol-3-phosphate dehydrogenase [NAD(+)], cytoplasmic (GPD1)
2. Isododecanoyl-CoA + Glycerol 3-phosphate => Coenzyme A + LPA(i-12:0/0:0); enzyme: Glycerol-3-phosphate acyltransferase 1, mitochondrial (GPAM)
3. LPA(i-12:0/0:0) + Anteisoheneicosanoyl-CoA => Coenzyme A + PA(i-12:0/a-21:0); enzyme: 1-acyl-sn-glycerol-3-phosphate acyltransferase epsilon (AGPAT5)
4. Cytidine triphosphate + PA(i-12:0/a-21:0) => CDP-DG(i-12:0/a-21:0) + Pyrophosphate; enzyme: Phosphatidate cytidylyltransferase 2 (CDS2); EC 2.7.7.41
5. CDP-DG(i-12:0/a-21:0) + Glycerol 3-phosphate => Cytidine monophosphate + PGP(i-12:0/a-21:0); enzyme: CDP-diacylglycerol--glycerol-3-phosphate 3-phosphatidyltransferase, mitochondrial (PGS1); EC 2.7.8.5
6. Water + PGP(i-12:0/a-21:0) => Phosphate + PG(i-12:0/a-21:0); enzyme: Phosphatidylglycerophosphatase and protein-tyrosine phosphatase 1 (PTPMT1)
7. CDP-DG(a-25:0/i-17:0) + PG(i-12:0/a-21:0) => Cytidine monophosphate + CL(i-12:0/a-21:0/a-25:0/i-17:0); enzyme: Cardiolipin synthase (CRLS1)

## Linked pathways
Glycolysis via Dihydroxyacetone phosphate

## Proteins
Phosphatidate cytidylyltransferase 2 (CDS2, O95674); Cardiolipin synthase (CRLS1, Q9UJA2); CDP-diacylglycerol--glycerol-3-phosphate 3-phosphatidyltransferase, mitochondrial (PGS1, Q32NB8); Glycerol-3-phosphate acyltransferase 1, mitochondrial (GPAM, Q9HCL2); Glycerol-3-phosphate dehydrogenase [NAD(+)], cytoplasmic (GPD1, P21695); Phosphatidylglycerophosphatase and protein-tyrosine phosphatase 1 (PTPMT1, Q8WUK0); 1-acyl-sn-glycerol-3-phosphate acyltransferase epsilon (AGPAT5, Q9NUQ2)

## Metabolites
Anteisoheneicosanoyl-CoA; CDP-DG(a-25:0/i-17:0); CDP-DG(i-12:0/a-21:0); CL(i-12:0/a-21:0/a-25:0/i-17:0); Coenzyme A; Cytidine monophosphate; Cytidine triphosphate; Dihydroxyacetone phosphate; Glycerol 3-phosphate; Hydrogen Ion; Isododecanoyl-CoA; LPA(i-12:0/0:0); NAD; NADH; PA(i-12:0/a-21:0); PG(i-12:0/a-21:0); PGP(i-12:0/a-21:0); Phosphate; Pyrophosphate; Water

## Description
Cardiolipin (CL) is an important component of the inner mitochondrial membrane where it constitutes about 20% of the total lipid composition. It is essential for the optimal function of numerous enzymes that are involved in mitochondrial energy metabolism. (Wikipedia) Cardiolipin biosynthesis occurs mainly in the mitochondria, but there also exists an alternative synthesis route for CDP-diacylglycerol that takes place in the endoplasmic reticulum. This second route may supplement this pathway. All membrane-localized enzymes are coloured dark green in the image. First, dihydroxyacetone phosphate (or glycerone phosphate) from glycolysis is used by the cytosolic enzyme glycerol-3-phosphate dehydrogenase [NAD(+)] to synthesize sn-glycerol 3-phosphate. Second, the mitochondrial outer membrane enzyme glycerol-3-phosphate acyltransferase esterifies an acyl-group to the sn-1 position of sn-glycerol 3-phosphate to form 1-acyl-sn-glycerol 3-phosphate (lysophosphatidic acid or LPA). Third, the enzyme 1-acyl-sn-glycerol-3-phosphate acyltransferase converts LPA into phosphatidic acid (PA or 1,2-diacyl-sn-glycerol 3-phosphate) by esterifying an acyl-group to the sn-2 position of the glycerol backbone. PA is then transferred to the inner mitochondrial membrane to continue cardiolipin synthesis. Fourth, magnesium-dependent phosphatidate cytidylyltransferase catalyzes the conversion of PA into CDP-diacylglycerol. Fifth, CDP-diacylglycerol--glycerol-3-phosphate 3-phosphatidyltransferase synthesizes phosphatidylglycerophosphate (PGP). Sixth, phosphatidylglycerophosphatase and protein-tyrosine phosphatase dephosphorylates PGP to form phosphatidylglycerol (PG). Last, cardiolipin synthase catalyzes the synthesis of cardiolipin by transferring a phosphatidyl group from a second CDP-diacylglycerol to PG. It requires a divalent metal cation cofactor. Newly synthesized cardiolipins undergo remodeling, a process carried out by the enzyme tafazzin. A mutated tafazzin gene disrupts this post-synthetic remodeling and causes Barth syndrome (BTHS), an X-linked human disease (PMID: 16973164). BTHS patients seem to lack acyl specificity and consequently, many potential cardiolipin species can exist (PMID: 16226238).

## References
PMID 16678169, PMID 21173190, PMID 22409430, PMID 18238778, PMID 16460752, PMID 24549054, PMID 7772607, PMID 14702039, PMID 17974005